haeplu (asaldivar93/haematococcus_lacustris): G_Glutamate metabolism;Nitrogen metabolism
Organism: an organism or community that the file does not name
3 reactions and 3 genes.

1. glutamate---ammonia ligase, mitochondria (GALm), EC 6.3.1.2
   ATP + L-Glutamate + Ammonium -> ADP + L-Glutamine + H+ + Phosphate  (mitochondrion)
   Genes: KAL6748569.1 or KAL6750027.1 or KAL6748726.1 or KAL6748726.1

2. glutamate---ammonia ligase, chloroplast (GALh), EC 6.3.1.2
   ATP + L-Glutamate + Ammonium -> ADP + L-Glutamine + H+ + Phosphate  (chloroplast)
   Genes: KAL6748569.1 or KAL6750027.1 or KAL6748726.1 or KAL6748726.1

3. glutamate synthase (NADH) (GLUS), EC 1.4.1.14
   2-Oxoglutarate + L-Glutamine + H+ + NADH -> 2 L-Glutamate + NAD+  (chloroplast)